Organism: Homo sapiens
Category: Metabolic

## Description
A triglyceride (TG, triacylglycerol, TAG, or triacylglyceride) is an ester derived from glycerol and three fatty acids. Triglycerides are the main constituents of body fat in humans and other animals, as well as vegetable fat. They are also present in the blood to enable the bidirectional transference of adipose fat and blood glucose from the liver, and are a major component of human skin oils. (Wikipedia) De novo biosynthesis of triglycerides is also known as the phosphatidic acid pathway, and it is mainly associated with the liver and adipose tissue. All membrane-localized enzymes are coloured dark green in the image. First, dihydroxyacetone phosphate (or glycerone phosphate) from glycolysis is used by the cytosolic enzyme glycerol-3-phosphate dehydrogenase [NAD(+)] to synthesize sn-glycerol 3-phosphate. Second, the mitochondrial outer membrane enzyme glycerol-3-phosphate acyltransferase esterifies an acyl-group to the sn-1 position of sn-glycerol 3-phosphate to form 1-acyl-sn-glycerol 3-phosphate (lysophosphatidic acid or LPA). The next three steps are localized to the endoplasmic reticulum membrane. The enzyme 1-acyl-sn-glycerol-3-phosphate acyltransferase converts LPA into phosphatidic acid (1,2-diacyl-sn-glycerol 3-phosphate) by esterifying an acyl-group to the sn-2 position of the glycerol backbone. Next, magnesium-dependent phosphatidate phosphatase catalyzes the conversion of phosphatidic acid into diacylglycerol. Last, the enzyme diacylglycerol O-acyltransferase synthesizes triacylglycerol from diacylglycerol and a fatty acyl-CoA.

## Proteins
Glycerol-3-phosphate acyltransferase 1, mitochondrial (GPAM, Q9HCL2); Glycerol-3-phosphate dehydrogenase [NAD(+)], cytoplasmic (GPD1, P21695); 1-acyl-sn-glycerol-3-phosphate acyltransferase alpha (AGPAT1, Q99943); Diacylglycerol O-acyltransferase 1 (DGAT1, O75907); Phosphatidate phosphatase LPIN1 (LPIN1, Q14693)

## Metabolites
Clupanodonoyl-CoA; Coenzyme A; DG(18:4(6Z,9Z,12Z,15Z)/20:0/0:0); Dihydroxyacetone phosphate; Eicosanoyl-CoA; Glycerol 3-phosphate; Hydrogen Ion; LPA(18:4(6Z,9Z,12Z,15Z)/0:0); NAD; NADH; PA(18:4(6Z,9Z,12Z,15Z)/20:0); Phosphate; Stearidonoyl-CoA; TG(18:4(6Z,9Z,12Z,15Z)/20:0/22:5(7Z,10Z,13Z,16Z,19Z)); Water

## Reactions and transport
1. NADH + Dihydroxyacetone phosphate + Hydrogen Ion => NAD + Glycerol 3-phosphate; enzyme: Glycerol-3-phosphate dehydrogenase [NAD(+)], cytoplasmic (GPD1)
2. Glycerol 3-phosphate + Stearidonoyl-CoA => Coenzyme A + LPA(18:4(6Z,9Z,12Z,15Z)/0:0); enzyme: Glycerol-3-phosphate acyltransferase 1, mitochondrial (GPAM)
3. Eicosanoyl-CoA + LPA(18:4(6Z,9Z,12Z,15Z)/0:0) => Coenzyme A + PA(18:4(6Z,9Z,12Z,15Z)/20:0); enzyme: 1-acyl-sn-glycerol-3-phosphate acyltransferase alpha (AGPAT1)
4. Water + PA(18:4(6Z,9Z,12Z,15Z)/20:0) => DG(18:4(6Z,9Z,12Z,15Z)/20:0/0:0) + Phosphate; enzyme: Phosphatidate phosphatase LPIN1 (LPIN1)
5. Clupanodonoyl-CoA + DG(18:4(6Z,9Z,12Z,15Z)/20:0/0:0) => Coenzyme A + TG(18:4(6Z,9Z,12Z,15Z)/20:0/22:5(7Z,10Z,13Z,16Z,19Z)); enzyme: Diacylglycerol O-acyltransferase 1 (DGAT1)

## Linked pathways
Glycolysis via Dihydroxyacetone phosphate

## References
PMID 18238778, PMID 21873652, PMID 16214399, PMID 8944226, PMID 24549054, PMID 7772607, PMID 14702039, PMID 17974005

Pathway: De Novo Triacylglycerol Biosynthesis TG(18:4(6Z,9Z,12Z,15Z)/20:0/22:5(7Z,10Z,13Z,16Z,19Z)) (SMP0025791, PW026666)